# Nicotinate and nicotinamide metabolism - Tateyamaria sp. SN6-1
KEGG pathway taty00760
Organism: Tateyamaria sp. SN6-1 (Prokaryotes > Bacteria > Alphaproteobacteria > Tateyamaria)
Projected from a reference pathway through KEGG orthologs, so not all of it need apply to this organism.
Only part of this genome's gene assignments is listed here.
Class: Metabolism > Metabolism of cofactors and vitamins

Reactions
* Nicotinate D-ribonucleotide <=> Nicotinate. Nicotinate D-ribonucleotide + Diphosphate + ADP + Orthophosphate <=> Nicotinate + 5-Phospho-alpha-D-ribose 1-diphosphate + ATP + H2O + H+ (R01724, EC 6.3.4.21). Catalysed by nicotinate phosphoribosyltransferase: pncB (ACERHN_10485).
* Nicotinate D-ribonucleotide => Nicotinate D-ribonucleoside. Nicotinate D-ribonucleotide + H2O <=> Nicotinate D-ribonucleoside + Orthophosphate (R03346, EC 3.1.3.5). Catalysed by 5'/3'-nucleotidase: surE (ACERHN_01295).
* Nicotinate D-ribonucleoside <=> Nicotinate. Nicotinate D-ribonucleoside + Orthophosphate <=> Nicotinate + alpha-D-Ribose 1-phosphate + H+ (R02295, EC 2.4.2.1). Catalysed by purine-nucleoside phosphorylase: deoD (ACERHN_04555).
* Deamino-NAD+ => Nicotinate D-ribonucleotide. Deamino-NAD+ + H2O <=> AMP + Nicotinate D-ribonucleotide (R03004, EC 3.6.1.22, 3.6.1.9). Catalysed by NAD+ diphosphatase: nudC (ACERHN_07135); nucleoside triphosphate diphosphatase: mazG (ACERHN_18205).
* Nicotinamide => Nicotinate. Nicotinamide + H2O <=> Nicotinate + Ammonia (R01268, EC 3.5.1.19). Catalysed by nicotinamidase/pyrazinamidase: pncA (ACERHN_10480).
* NAD+ => Nicotinamide D-ribonucleotide. NAD+ + H2O <=> AMP + Nicotinamide D-ribonucleotide (R00103, EC 3.6.1.22, 3.6.1.9). Catalysed by NAD+ diphosphatase: nudC; nucleoside triphosphate diphosphatase: mazG.
* Nicotinamide D-ribonucleotide => Nicotinamide-beta-riboside. Nicotinamide D-ribonucleotide + H2O <=> Nicotinamide-beta-riboside + Orthophosphate (R02323, EC 3.1.3.5). Catalysed by 5'/3'-nucleotidase: surE.
* Nicotinamide-beta-riboside <=> Nicotinamide. Nicotinamide-beta-riboside + Orthophosphate <=> Nicotinamide + alpha-D-Ribose 1-phosphate (R02294, EC 2.4.2.1). Catalysed by purine-nucleoside phosphorylase: deoD.
